Ribosome - Candidatus Portiera aleyrodidarum AF-CAI
KEGG pathway pli03010
Organism: Candidatus Portiera aleyrodidarum AF-CAI (Prokaryotes > Bacteria > other Gammaproteobacteria > Portiera)
Derived from the reference map by orthology, which does not show that the pathway is active here.
Class: Genetic Information Processing > Translation

## Genes
* rrs (PLF_086): 16S ribosomal RNA [K01977]
* rrl (PLF_084): 23S ribosomal RNA [K01980]
* rrf (PLF_083): 5S ribosomal RNA [K01985]
* rplA (PLF_148): large subunit ribosomal protein L1 [K02863]
* rplJ (PLF_147): large subunit ribosomal protein L10 [K02864]
* rplK (PLF_149): large subunit ribosomal protein L11 [K02867]
* rplM (PLF_231): large subunit ribosomal protein L13 [K02871]
* rplN (PLF_128): large subunit ribosomal protein L14 [K02874]
* rplO (PLF_119): large subunit ribosomal protein L15 [K02876]
* rplP (PLF_131): large subunit ribosomal protein L16 [K02878]
* rplQ (PLF_112): large subunit ribosomal protein L17 [K02879]
* rplR (PLF_122): large subunit ribosomal protein L18 [K02881]
* rplS (PLF_096): large subunit ribosomal protein L19 [K02884]
* rplB (PLF_135): large subunit ribosomal protein L2 [K02886]
* rplT (PLF_062): large subunit ribosomal protein L20 [K02887]
* rplU (PLF_110): large subunit ribosomal protein L21 [K02888]
* rplV (PLF_133): large subunit ribosomal protein L22 [K02890]
* rplW (PLF_136): large subunit ribosomal protein L23 [K02892]
* rplX (PLF_127): large subunit ribosomal protein L24 [K02895]
* rplY (PLF_241): large subunit ribosomal protein L25 [K02897]
* rpmA (PLF_109): large subunit ribosomal protein L27 [K02899]
* rpmB (PLF_089): large subunit ribosomal protein L28 [K02902]
* rpmC (PLF_130): large subunit ribosomal protein L29 [K02904]
* rplC (PLF_138): large subunit ribosomal protein L3 [K02906]
* rpmD (PLF_120): large subunit ribosomal protein L30 [K02907]
* rpmE (PLF_032): large subunit ribosomal protein L31 [K02909]
* rpmF (PLF_038): large subunit ribosomal protein L32 [K02911]
* rpmG (PLF_088): large subunit ribosomal protein L33 [K02913]
* rpmH (PLF_279): large subunit ribosomal protein L34 [K02914]
* rpmI (PLF_063): large subunit ribosomal protein L35 [K02916]
* rpmJ (PLF_117): large subunit ribosomal protein L36 [K02919]
* rplD (PLF_137): large subunit ribosomal protein L4 [K02926]
* rplE (PLF_126): large subunit ribosomal protein L5 [K02931]
* rplF (PLF_123): large subunit ribosomal protein L6 [K02933]
* rplL (PLF_146): large subunit ribosomal protein L7/L12 [K02935]
* rplI (PLF_166): large subunit ribosomal protein L9 [K02939]
* rpsA (PLF_260): small subunit ribosomal protein S1 [K02945]
* rpsJ (PLF_139): small subunit ribosomal protein S10 [K02946]
* rpsK (PLF_115): small subunit ribosomal protein S11 [K02948]
* rpsL (PLF_143): small subunit ribosomal protein S12 [K02950]
* rpsM (PLF_116): small subunit ribosomal protein S13 [K02952]
* rpsN (PLF_125): small subunit ribosomal protein S14 [K02954]
* rpsO (PLF_004): small subunit ribosomal protein S15 [K02956]
* rpsP (PLF_098): small subunit ribosomal protein S16 [K02959]
* rpsQ (PLF_129): small subunit ribosomal protein S17 [K02961]
* rpsR (PLF_167): small subunit ribosomal protein S18 [K02963]
* rpsS (PLF_134): small subunit ribosomal protein S19 [K02965]
* rpsB (PLF_021): small subunit ribosomal protein S2 [K02967]
* rpsT (PLF_107): small subunit ribosomal protein S20 [K02968]
* rpsU (PLF_162): small subunit ribosomal protein S21 [K02970]
* rpsC (PLF_132): small subunit ribosomal protein S3 [K02982]
* rpsD (PLF_114): small subunit ribosomal protein S4 [K02986]
* rpsE (PLF_121): small subunit ribosomal protein S5 [K02988]
* rpsF (PLF_168): small subunit ribosomal protein S6 [K02990]
* rpsG (PLF_142): small subunit ribosomal protein S7 [K02992]
* rpsH (PLF_124): small subunit ribosomal protein S8 [K02994]
* rpsI (PLF_230): small subunit ribosomal protein S9 [K02996]
